Cardiolipin Biosynthesis CL(12:0/14:1(9Z)/16:1(11Z)/24:1(11Z)) (PW006668)

Organism: Saccharomyces cerevisiae S288C
Source: YMDB

Reactions of these enzymes among the pathway's metabolites:
1. PA(12:0/14:1(9Z)) + Hydrogen Ion + Cytidine triphosphate => Pyrophosphate + CDP-DG(12:0/14:1(9Z)); enzyme: Phosphatidate cytidylyltransferase (CDS1), Phosphatidate cytidylyltransferase, mitochondrial (TAM41)
2. CDP-DG(12:0/14:1(9Z)) + Glycerol 3-phosphate => PGP(16:0/16:0) + Hydrogen Ion + Cytidine monophosphate; enzyme: CDP-diacylglycerol--glycerol-3-phosphate 3-phosphatidyltransferase (PGS1)
3. PGP(16:0/16:0) + water => phosphate + PG(16:0/16:0); enzyme: Phosphatidylglycerophosphatase GEP4, mitochondrial (GEP4)
4. PG(16:0/16:0) + CDP-DG(16:1(11Z)/24:1(11Z)) => Cytidine monophosphate + Hydrogen Ion + CL(12:0/14:1(9Z)/16:1(11Z)/24:1(11Z)); enzyme: Cardiolipin synthase (CRD1)
5. CL(12:0/14:1(9Z)/16:1(11Z)/24:1(11Z)) => 1-MLCL(0:0/16:0/16:0/16:0); enzyme: Cld1p (N1P9W4)
6. 2-MLCL(16:0/16:0/16:0/0:0) => CL(12:0/14:1(9Z)/16:1(11Z)/24:1(11Z)); enzyme: Taz1p (N1NWI7)

Proteins:
Probable 1-acyl-sn-glycerol-3-phosphate acyltransferase (SLC1, YDL052C, P33333); Glycerol-3-phosphate O-acyltransferase 1 (GPT1, YBL011W, P32784); Glycerol-3-phosphate O-acyltransferase 2 (GPT2, YKR067W, P36148); Lysophospholipid acyltransferase (ALE1, YOR175C, Q08548); CDP-diacylglycerol--glycerol-3-phosphate 3-phosphatidyltransferase (PGS1, YCL004W, P25578); Phosphatidate cytidylyltransferase (CDS1, YBR029C, P38221); Cardiolipin synthase (CRD1, YDL142C, Q07560); Lipase 5 (TGL5, YOR081C, Q12043); Lipase 4 (TGL4, YKR089C, P36165); Phosphatidylglycerophosphatase GEP4, mitochondrial (GEP4, YHR100C, P38812); Taz1p (N1NWI7); Cld1p (N1P9W4); Mitochondrial distribution and morphology protein 35 (MDM35, YKL053C-A, O60200); Mitochondrial distribution and morphology protein 10 (MDM10, YAL010C, P18409); Maintenance of mitochondrial morphology protein 1 (MMM1, YLL006W, P41800); Mitochondrial distribution and morphology protein 34 (MDM34, YGL219C, P53083); Phosphatidate cytidylyltransferase, mitochondrial (TAM41, YGR046W, P53230); Protein UPS1, mitochondrial (UPS1, YLR193C, Q05776); Lysophosphatidic acid:oleoyl-CoA acyltransferase 1 (LOA1, YPR139C, Q06508); Mitochondrial distribution and morphology protein 12 (MDM12, YOL009C, Q92328)

Metabolites:
Coenzyme A; Glycerol 3-phosphate; Pyrophosphate; LPA(16:0/0:0); Cytidine triphosphate; Palmityl-CoA; Dihydroxyacetone phosphate; Cytidine monophosphate; NADPH; NADP; hexadec-2-enoyl-CoA; palmitoyl-CoA; hydron; water; phosphate; PA(16:0/16:1(9Z)); CL(12:0/14:1(9Z)/16:1(11Z)/24:1(11Z)); 1-MLCL(0:0/16:0/16:0/16:0); 2-MLCL(16:0/16:0/16:0/0:0); CDP-DG(12:0/14:1(9Z)); CDP-DG(16:1(11Z)/24:1(11Z)); PA(12:0/14:1(9Z)); PGP(16:0/16:0); PG(16:0/16:0); Glycerone phosphate